Path2Models BMID000000141299: Phenylalanine metabolism
Organism: Mycoplasma putrefaciens (strain ATCC 15718 / NCTC 10155 / C30 KS-1 / KS-1)
2 reactions and 1 gene.
The model assigns no subsystems; reactions are grouped by the KEGG pathway of their KEGG reaction, so a group may be only a fragment of its pathway. Arrows are two-way because the pipeline did not curate directions.

1. acetaldehyde:NAD+ oxidoreductase (CoA-acetylating), EC 1.2.1.10
   H(+) + NADH(2-) + acetyl-CoA(4-) <-> CoA + acetaldehyde + NAD(+)  (intracellular)

2. Phenylethylalcohol:NAD+ oxidoreductase, EC 1.1.1.1, 1.1.1.90
   H(+) + NADH(2-) + phenylacetaldehyde <-> 2-phenylethanol + NAD(+)  (intracellular)
   Genes: MetaCyc_GJUK_517_MONOMER